Pathway: Biosynthesis of amino acids - Thauera aromatica
KEGG pathway tak01230
Organism: Thauera aromatica (Prokaryotes > Bacteria > Betaproteobacteria > Thauera)
Projected from a reference pathway through KEGG orthologs, so not all of it need apply to this organism.
Only part of this genome's gene assignments is listed here.
Class: Pathway map

Methionine biosynthesis, aspartate => homoserine => methionine (module M00017, complete in this genome)
1. L-Aspartate => 4-Phospho-L-aspartate. ATP + L-Aspartate <=> ADP + 4-Phospho-L-aspartate (R00480, EC 2.7.2.4). Catalysed by aspartate kinase: Tharo_1088.
2. 4-Phospho-L-aspartate => L-Aspartate 4-semialdehyde. L-Aspartate 4-semialdehyde + Orthophosphate + NADP+ <=> 4-Phospho-L-aspartate + NADPH + H+ (R02291, EC 1.2.1.11). Catalysed by aspartate-semialdehyde dehydrogenase: Tharo_1184.
3. L-Aspartate 4-semialdehyde => L-Homoserine. L-Homoserine + NAD+ <=> L-Aspartate 4-semialdehyde + NADH + H+ (R01773, EC 1.1.1.3). Catalysed by homoserine dehydrogenase: Tharo_1781. Alternatively: L-Homoserine + NADP+ <=> L-Aspartate 4-semialdehyde + NADPH + H+ (R01775, EC 1.1.1.3). Catalysed by homoserine dehydrogenase: Tharo_1781.
4. L-Homoserine => O-Succinyl-L-homoserine. Succinyl-CoA + L-Homoserine <=> CoA + O-Succinyl-L-homoserine (R01777, EC 2.3.1.46). Catalysed by homoserine O-acetyltransferase/O-succinyltransferase: Tharo_3338.
5. O-Succinyl-L-homoserine => L-Cystathionine. O-Succinyl-L-homoserine + L-Cysteine <=> L-Cystathionine + Succinate (R03260, EC 2.5.1.48). Catalysed by cystathionine gamma-synthase: Tharo_1630.
6. From the product of step 3: L-Homoserine => O-Phospho-L-homoserine. ATP + L-Homoserine <=> ADP + O-Phospho-L-homoserine (R01771, EC 2.7.1.39). Catalysed by homoserine kinase type II: Tharo_3187.
7. O-Phospho-L-homoserine => L-Cystathionine. Reaction R13363.
8. L-Cystathionine => L-Homocysteine. L-Cystathionine + H2O <=> L-Homocysteine + Ammonia + Pyruvate (R01286, EC 4.4.1.13). Catalysed by cysteine-S-conjugate beta-lyase: Tharo_0484.
9. L-Homocysteine => L-Methionine. 5-Methyltetrahydrofolate + L-Homocysteine <=> Tetrahydrofolate + L-Methionine (R00946, EC 2.1.1.13). Catalysed by 5-methyltetrahydrofolate--homocysteine methyltransferase: Tharo_0185, Tharo_2003, Tharo_3092.

Tryptophan biosynthesis, chorismate => tryptophan (module M00023, complete in this genome)
1. Chorismate => Anthranilate. Chorismate + Ammonia <=> Anthranilate + Pyruvate + H2O (R00985, EC 4.1.3.27). Catalysed by anthranilate synthase component I: Tharo_0658. Alternatively: Chorismate + L-Glutamine <=> Anthranilate + Pyruvate + L-Glutamate (R00986, EC 4.1.3.27). Catalysed by anthranilate synthase component I: Tharo_0658.
2. Anthranilate => N-(5-Phospho-D-ribosyl)anthranilate. N-(5-Phospho-D-ribosyl)anthranilate + Diphosphate <=> Anthranilate + 5-Phospho-alpha-D-ribose 1-diphosphate (R01073, EC 2.4.2.18). Catalysed by anthranilate phosphoribosyltransferase: Tharo_0745.
3. N-(5-Phospho-D-ribosyl)anthranilate => 1-(2-Carboxyphenylamino)-1-deoxy-D-ribulose 5-phosphate. Reaction R03509.
4. 1-(2-Carboxyphenylamino)-1-deoxy-D-ribulose 5-phosphate => Indoleglycerol phosphate. 1-(2-Carboxyphenylamino)-1-deoxy-D-ribulose 5-phosphate <=> Indoleglycerol phosphate + CO2 + H2O (R03508, EC 4.1.1.48). Catalysed by indole-3-glycerol phosphate synthase: Tharo_0746.
5. Indoleglycerol phosphate => L-Tryptophan. L-Serine + Indoleglycerol phosphate <=> L-Tryptophan + D-Glyceraldehyde 3-phosphate + H2O (R02722, EC 4.2.1.20). Catalysed by tryptophan synthase alpha chain: Tharo_1190; tryptophan synthase beta chain: Tharo_0520.

Pentose phosphate pathway, non-oxidative phase, fructose-6P => ribose-5P (module M00007, complete in this genome)
1. D-Fructose 6-phosphate + D-Glyceraldehyde 3-phosphate <=> D-Erythrose 4-phosphate + D-Xylulose 5-phosphate (R01067, EC 2.2.1.1). Catalysed by transketolase: Tharo_2428.
2. D-Erythrose 4-phosphate + D-Fructose 6-phosphate <=> Sedoheptulose 7-phosphate + D-Glyceraldehyde 3-phosphate. Reaction R08575.
3. Sedoheptulose 7-phosphate + D-Glyceraldehyde 3-phosphate <=> D-Ribose 5-phosphate + D-Xylulose 5-phosphate (R01641, EC 2.2.1.1). Catalysed by transketolase: Tharo_2428.
4. D-Xylulose 5-phosphate <=> D-Ribulose 5-phosphate. Reaction R01529.
5. D-Ribulose 5-phosphate <=> D-Ribose 5-phosphate. D-Ribose 5-phosphate <=> D-Ribulose 5-phosphate (R01056, EC 5.3.1.6). Catalysed by ribose 5-phosphate isomerase A: Tharo_2404.

Cysteine biosynthesis, serine => cysteine (module M00021, complete in this genome)
1. L-Serine => O-Acetyl-L-serine. L-Serine + Acetyl-CoA <=> O-Acetyl-L-serine + CoA (R00586, EC 2.3.1.30). Catalysed by serine O-acetyltransferase: Tharo_2090.
2. O-Acetyl-L-serine + Hydrogen sulfide => L-Cysteine. O-Acetyl-L-serine + Hydrogen sulfide <=> L-Cysteine + Acetate (R00897, EC 2.5.1.47). Catalysed by cysteine synthase: Tharo_3141.

Citrate cycle, first carbon oxidation, oxaloacetate => 2-oxoglutarate (module M00010, complete in this genome)
1. Oxaloacetate + Acetyl-CoA => Citrate. Citrate + CoA <=> Acetyl-CoA + H2O + Oxaloacetate (R00351, EC 2.3.3.1). Catalysed by citrate synthase: Tharo_1484.
2. Citrate => Isocitrate. Citrate <=> cis-Aconitate + H2O (R01325, EC 4.2.1.3). Catalysed by aconitate hydratase: Tharo_1471; aconitate hydratase 2 / 2-methylisocitrate dehydratase: Tharo_1472. Then: Isocitrate <=> cis-Aconitate + H2O (R01900, EC 4.2.1.3). Catalysed by aconitate hydratase: Tharo_1471; aconitate hydratase 2 / 2-methylisocitrate dehydratase: Tharo_1472. Alternatively: Citrate <=> Isocitrate (R01324, EC 4.2.1.3). Catalysed by aconitate hydratase: Tharo_1471; aconitate hydratase 2 / 2-methylisocitrate dehydratase: Tharo_1472.
3. Isocitrate => 2-Oxoglutarate. Reaction R01899 then R00268 or R00267 or R00709.

Serine biosynthesis, glycerate-3P => serine (module M00020, partly present)
1. 3-Phospho-D-glycerate <=> 3-Phosphonooxypyruvate. Reaction R01513.
2. 3-Phosphonooxypyruvate <=> O-Phospho-L-serine. O-Phospho-L-serine + 2-Oxoglutarate <=> 3-Phosphonooxypyruvate + L-Glutamate (R04173, EC 2.6.1.52). Catalysed by phosphoserine aminotransferase: Tharo_1206, Tharo_1426.
3. O-Phospho-L-serine => L-Serine. O-Phospho-L-serine + H2O <=> L-Serine + Orthophosphate (R00582, EC 3.1.3.3). Catalysed by phosphoserine phosphatase: Tharo_1799.

Further reactions
Pyruvate => (S)-2-Acetolactate. (S)-2-Acetolactate + CO2 <=> 2 Pyruvate (R00226, EC 2.2.1.6). Catalysed by acetolactate synthase I/III small subunit: Tharo_2505.
3-Methyl-2-oxobutanoic acid <=> L-Valine. L-Valine + 2-Oxoglutarate <=> 3-Methyl-2-oxobutanoic acid + L-Glutamate (R01214, EC 2.6.1.42). Catalysed by branched-chain amino acid aminotransferase: Tharo_2359.
2-Oxobutanoate => (S)-2-Aceto-2-hydroxybutanoate. Pyruvate + 2-Oxobutanoate <=> (S)-2-Aceto-2-hydroxybutanoate + CO2 (R08648, EC 2.2.1.6). Catalysed by acetolactate synthase I/III small subunit: Tharo_2505.
(S)-3-Methyl-2-oxopentanoic acid <=> L-Isoleucine. L-Isoleucine + 2-Oxoglutarate <=> (S)-3-Methyl-2-oxopentanoic acid + L-Glutamate (R02199, EC 2.6.1.42). Catalysed by branched-chain amino acid aminotransferase: Tharo_2359.
2,3,4,5-Tetrahydrodipicolinate => N-Succinyl-2-L-amino-6-oxoheptanedioate. Succinyl-CoA + 2,3,4,5-Tetrahydrodipicolinate + H2O <=> CoA + N-Succinyl-2-L-amino-6-oxoheptanedioate (R04365, EC 2.3.1.117). Catalysed by 2,3,4,5-tetrahydropyridine-2,6-dicarboxylate N-succinyltransferase: Tharo_2077.
N-Succinyl-2-L-amino-6-oxoheptanedioate => N-Succinyl-LL-2,6-diaminoheptanedioate. N-Succinyl-LL-2,6-diaminoheptanedioate + 2-Oxoglutarate <=> N-Succinyl-2-L-amino-6-oxoheptanedioate + L-Glutamate (R04475, EC 2.6.1.17). Catalysed by acetylornithine/N-succinyldiaminopimelate aminotransferase: Tharo_1689; N-succinyldiaminopimelate aminotransferase: Tharo_2076.
N-Acetyl-L-glutamate => N-Acetyl-L-glutamate 5-phosphate. ATP + N-Acetyl-L-glutamate <=> ADP + N-Acetyl-L-glutamate 5-phosphate (R02649, EC 2.7.2.8). Catalysed by acetylglutamate kinase: Tharo_1548.
N-Acetyl-L-glutamate 5-semialdehyde => N-Acetylornithine. N-Acetylornithine + 2-Oxoglutarate <=> N-Acetyl-L-glutamate 5-semialdehyde + L-Glutamate (R02283, EC 2.6.1.11). Catalysed by acetylornithine/N-succinyldiaminopimelate aminotransferase: Tharo_1689.
Phosphoenolpyruvate + D-Erythrose 4-phosphate => 2-Dehydro-3-deoxy-D-arabino-heptonate 7-phosphate. Phosphoenolpyruvate + D-Erythrose 4-phosphate + H2O <=> 2-Dehydro-3-deoxy-D-arabino-heptonate 7-phosphate + Orthophosphate (R01826, EC 2.5.1.54). Catalysed by 3-deoxy-7-phosphoheptulonate synthase: Tharo_1800, Tharo_2370.
5-O-(1-Carboxyvinyl)-3-phosphoshikimate => Chorismate. 5-O-(1-Carboxyvinyl)-3-phosphoshikimate <=> Chorismate + Orthophosphate (R01714, EC 4.2.3.5). Catalysed by chorismate synthase: Tharo_1177.
D-Glyceraldehyde 3-phosphate <=> 3-Phospho-D-glyceroyl phosphate. D-Glyceraldehyde 3-phosphate + Orthophosphate + NAD+ <=> 3-Phospho-D-glyceroyl phosphate + NADH + H+ (R01061, EC 1.2.1.12). Catalysed by glyceraldehyde 3-phosphate dehydrogenase (phosphorylating): Tharo_2429.
3-Phospho-D-glyceroyl phosphate <=> 3-Phospho-D-glycerate. ATP + 3-Phospho-D-glycerate <=> ADP + 3-Phospho-D-glyceroyl phosphate (R01512, EC 2.7.2.3). Catalysed by phosphoglycerate kinase: Tharo_2430.
3-Phospho-D-glycerate <=> 2-Phospho-D-glycerate. 2-Phospho-D-glycerate <=> 3-Phospho-D-glycerate (R01518, EC 5.4.2.11, 5.4.2.12). Catalysed by 2,3-bisphosphoglycerate-independent phosphoglycerate mutase: Tharo_0021; 2,3-bisphosphoglycerate-dependent phosphoglycerate mutase: Tharo_2378.
L-Methionine => S-Adenosyl-L-methionine. Orthophosphate + Diphosphate + S-Adenosyl-L-methionine <=> ATP + L-Methionine + H2O (R00177, EC 2.5.1.6). Catalysed by S-adenosylmethionine synthetase: Tharo_3205.
Carbamoyl phosphate + L-Ornithine => L-Citrulline. Carbamoyl phosphate + L-Ornithine <=> Orthophosphate + L-Citrulline (R01398, EC 2.1.3.3). Catalysed by ornithine carbamoyltransferase: Tharo_1690.
(R)-2-Methylmalate => 2-Methylmaleate. (R)-2-Methylmalate <=> 2-Methylmaleate + H2O (R03896, EC 4.2.1.35). Catalysed by 3-isopropylmalate/(R)-2-methylmalate dehydratase small subunit: Tharo_1182.
2-Methylmaleate => D-erythro-3-Methylmalate. 2-Methylmaleate + H2O <=> D-erythro-3-Methylmalate (R03898, EC 4.2.1.35). Catalysed by 3-isopropylmalate/(R)-2-methylmalate dehydratase small subunit: Tharo_1182.
Phenylpyruvate => L-Phenylalanine. L-Phenylalanine + 2-Oxoglutarate <=> Phenylpyruvate + L-Glutamate (R00694, EC 2.6.1.57, 2.6.1.9). Catalysed by histidinol-phosphate aminotransferase: Tharo_0636, Tharo_1427; aromatic-amino-acid transaminase: Tharo_1590.
3-(4-Hydroxyphenyl)pyruvate => L-Tyrosine. L-Tyrosine + 2-Oxoglutarate <=> 3-(4-Hydroxyphenyl)pyruvate + L-Glutamate (R00734, EC 2.6.1.57, 2.6.1.9). Catalysed by histidinol-phosphate aminotransferase: Tharo_0636, Tharo_1427; aromatic-amino-acid transaminase: Tharo_1590.
Prephenate => L-Arogenate. Oxaloacetate + L-Arogenate <=> L-Aspartate + Prephenate (R01731, EC 2.6.1.57). Catalysed by aromatic-amino-acid transaminase: Tharo_1590.
1-(5-Phospho-D-ribosyl)-ATP => Phosphoribosyl-AMP. 1-(5-Phospho-D-ribosyl)-ATP + H2O <=> Phosphoribosyl-AMP + Diphosphate (R04035, EC 3.6.1.31). Catalysed by phosphoribosyl-ATP pyrophosphohydrolase: Tharo_0642.
5-(5-Phospho-D-ribosylaminoformimino)-1-(5-phosphoribosyl)-imidazole-4-carboxamide <=> N-(5'-Phospho-D-1'-ribulosylformimino)-5-amino-1-(5''-phospho-D-ribosyl)-4-imidazolecarboxamide (R04640, EC 5.3.1.16). Catalysed by phosphoribosylformimino-5-aminoimidazole carboxamide ribotide isomerase: Tharo_0639.
3-(Imidazol-4-yl)-2-oxopropyl phosphate => L-Histidinol phosphate. L-Histidinol phosphate + 2-Oxoglutarate <=> 3-(Imidazol-4-yl)-2-oxopropyl phosphate + L-Glutamate (R03243, EC 2.6.1.9). Catalysed by histidinol-phosphate aminotransferase: Tharo_0636, Tharo_1427.
alpha-Isopropylmalate => (2R,3S)-3-Isopropylmalate. (2R,3S)-3-Isopropylmalate <=> alpha-Isopropylmalate (R10170, EC 4.2.1.33). Catalysed by 3-isopropylmalate/(R)-2-methylmalate dehydratase small subunit: Tharo_1182.
L-Glutamine => L-Glutamate. 2 L-Glutamate + NADP+ <=> L-Glutamine + 2-Oxoglutarate + NADPH + H+ (R00114, EC 1.4.1.13). Catalysed by glutamate synthase (NADPH) small chain: Tharo_0832.
Glycine <=> L-Serine. 5,10-Methylenetetrahydrofolate + Glycine + H2O <=> Tetrahydrofolate + L-Serine (R00945, EC 2.1.2.1). Catalysed by glycine hydroxymethyltransferase: Tharo_0290, Tharo_2382.
2-Oxoglutarate <=> L-Glutamate. L-Alanine + 2-Oxoglutarate <=> Pyruvate + L-Glutamate (R00258, EC 2.6.1.2). Catalysed by alanine-synthesizing transaminase: Tharo_1780.
O-Phospho-L-serine => L-Cysteine. O-Phospho-L-serine + Hydrogen sulfide <=> L-Cysteine + Orthophosphate (R07274, EC 2.5.1.47). Catalysed by cysteine synthase: Tharo_3141.
O-Acetyl-L-serine => S-Sulfo-L-cysteine. O-Acetyl-L-serine + Thiosulfate <=> S-Sulfo-L-cysteine + Acetate (R03132, EC 2.5.1.144). Catalysed by S-sulfo-L-cysteine synthase (O-acetyl-L-serine-dependent): Tharo_1215.
L-Histidinol => L-Histidine. L-Histidinol + 2 NAD+ + H2O <=> L-Histidine + 2 NADH + 2 H+ (R01158, EC 1.1.1.23). Catalysed by histidinol dehydrogenase: Tharo_0635.
L-Leucine <=> 4-Methyl-2-oxopentanoate. L-Leucine + 2-Oxoglutarate <=> 4-Methyl-2-oxopentanoate + L-Glutamate (R01090, EC 2.6.1.42). Catalysed by branched-chain amino acid aminotransferase: Tharo_2359.

Modules complete in this genome
Valine/isoleucine biosynthesis, pyruvate => valine / 2-oxobutanoate => isoleucine (M00019)
Cysteine biosynthesis, serine => cysteine (M00021)
Shikimate pathway, phosphoenolpyruvate + erythrose-4P => chorismate (M00022)
Tryptophan biosynthesis, chorismate => tryptophan (M00023)
Phenylalanine biosynthesis, chorismate => phenylpyruvate => phenylalanine (M00024)
Tyrosine biosynthesis, chorismate => HPP => tyrosine (M00025)
Histidine biosynthesis, PRPP => histidine (M00026)
Ornithine biosynthesis, glutamate => ornithine (M00028)
Citrate cycle, first carbon oxidation, oxaloacetate => 2-oxoglutarate (M00010)
Glycolysis, core module involving three-carbon compounds (M00002)
Pentose phosphate pathway, non-oxidative phase, fructose-6P => ribose-5P (M00007)
Lysine biosynthesis, succinyl-DAP pathway, aspartate => lysine (M00016)
Methionine biosynthesis, aspartate => homoserine => methionine (M00017)
Isoleucine biosynthesis, threonine => 2-oxobutanoate => isoleucine (M00570)
Leucine biosynthesis, 2-oxoisovalerate => 2-oxoisocaproate (M00432)
